One subsystem of 39496.16 (emmamglass/ProbioticsAndWomensHealth), a genome-scale metabolic model of Eubacterium ventriosum: 12 reactions and 26 genes.
The model file names no subsystems; reactions are grouped by the subsystem or pathway that their identifiers have in BiGG, VMH, KEGG or MetaCyc, so a group may be only a fragment of its pathway.
Identifiers like ciu:G4D55_18250 are KEGG genes, often of other species, which seem to stand in for this genome's matching genes.

1. Protein-N(pai)-phosphohistidine:N-Acetyl-D-galactosamine N(pai)-phosphotransferase, EC 2.7.1.69
   N-Acetyl-beta-D-galactosamine + Protein N-pros-phosphohistidine ⇌ N-Acetyl-D-galactosamine 6-phosphate + Protein histidine  (cytosol)
   Genes: ciu:G4D55_18250

2. Protein-N(Pai)-Phosphohistidine:D-Galactosamine N(Pai)-Phosphotransferase, EC 2.7.1.69
   D-Chondrosamine + Protein N-pros-phosphohistidine ⇌ D-Galactosamine 6-phosphate + Protein histidine  (cytosol)
   Genes: ciu:G4D55_18250 or csh:Closa_4033 or spoa:EQM13_15230 or csh:Closa_4034

3. Protein-N(pai)-phosphohistidine:sugar N(pai)-phosphotransferase, EC 2.7.1.69
   beta-Lactose + Protein N-pros-phosphohistidine ⇌ Lactose-6-phosphate + Protein histidine  (cytosol)
   Genes: carn:FPV25_06905 or lfm:LF20184_00865 or ssch:LH95_06740 or cbv:U729_2188 or lrh:LGG_00652

4. Protein-N(pai)-phosphohistidine:sugar N(pai)-phosphotransferase, EC 2.7.1.69
   Dulcose + Protein N-pros-phosphohistidine ⇌ Galactitol 1-phosphate + Protein histidine  (cytosol)
   Genes: lwe:lwe0348 or arf:AR1Y2_2068 or arf:AR1Y2_2066

5. Sucrose Alpha-Glucohydrolase, EC 3.2.1.10, 3.2.1.20, 3.2.1.26
   Sucrose + H2O ⇌ D-Fructose + ALPHA-D-GLUCOSE  (cytosol)
   Genes: rto:RTO_06750 or eel:EUBELI_01867

6. Lactose galactohydrolase, EC 3.2.1.108
   H2O + beta-Lactose ⇌ beta D-Galactose + ALPHA-D-GLUCOSE  (cytosol)
   Genes: para:BTO02_30470 or phs:C2L64_43110 or jag:GJA_582 or tsa:AciPR4_1526

7. ATP:D-galactose 1-phosphotransferase, EC 2.7.1.6
   ATP + Galactose ⇌ D-Galactose 1-phosphate + ADP + H+  (cytosol)
   Genes: erm:EYR00_05090

8. UDPglucose:alpha-D-galactose-1-phosphate uridylyltransferase, EC 2.7.7.12
   UDP-glucose + D-Galactose 1-phosphate ⇌ UDP-galactose + Glucose-1-phosphate  (cytosol)
   Genes: rto:RTO_17770

9. UDP-D-galactopyranose furanomutase, EC 5.4.99.9
   UDP-galactose ⇌ UDP-D-galacto-1,4-furanose  (cytosol)
   Genes: rum:CK1_37940

10. 4-epimerase, EC 5.1.3.2
   UDP-glucose ⇌ UDP-galactose  (cytosol)
   Genes: pxv:FXF36_11925 or lhg:JMUB5056_2142

11. ATP:D-tagatose-6-phosphate 1-phosphotransferase, EC 2.7.1.11, 2.7.1.144, 2.7.1.56
   D-Tagatose 6-phosphate + ATP ⇌ ADP + H+ + D-Tagatose 1,6-biphosphate  (cytosol)
   Genes: eel:EUBELI_00483 or rix:RO1_04120

12. D-Tagatose 1,6-Bisphosphate D-Glyceraldehyde-3-Phosphate-Lyase (Glycerone-Phosphate-Forming), EC 4.1.2.40
   D-Tagatose 1,6-biphosphate ⇌ Glycerone-phosphate + Glyceraldehyde3-phosphate  (cytosol)
   Genes: sus:Acid_1436

Subsystem: Galactose metabolism